iCN718 strain model 1455315.5: Nucleotide sugars metabolism
Organism: Acinetobacter baumannii strain 1455315.5
5 reactions and 1 gene.

1. Glucose-1-phosphate thymidylyltransferase, EC 2.7.7.24
   DTTP C10H13N2O14P3 + D-Glucose 1-phosphate + H+ → DTDPglucose + Diphosphate  (cytosol)

2. DTDPglucose 4,6-dehydratase, EC 4.2.1.46
   DTDPglucose → DTDP-4-dehydro-6-deoxy-D-glucose + H2O  (cytosol)

3. DTDP-4-dehydrorhamnose 3,5-epimerase, EC 5.1.3.13
   DTDP-4-dehydro-6-deoxy-D-glucose → DTDP-4-dehydro-6-deoxy-L-mannose  (cytosol)

4. DTDP-4-dehydrorhamnose reductase, EC 1.1.1.133
   DTDP-4-dehydro-6-deoxy-L-mannose + H+ + Nicotinamide adenine dinucleotide phosphate - reduced → DTDP-L-rhamnose + Nicotinamide adenine dinucleotide phosphate  (cytosol)

5. UDPglucose 4-epimerase
   DTDPglucose ⇌ Dtdp-galactose  (cytosol)
   Genes: ABAYE1562